Nitrogen cycle - Tateyamaria omphalii
KEGG pathway tom01310
Organism: Tateyamaria omphalii (Prokaryotes > Bacteria > Alphaproteobacteria > Tateyamaria)
Genes are placed on KEGG's reference pathway by orthology. The organism may not use every step.
Class: Pathway map

## Assimilatory nitrate reduction, nitrate => ammonia (module M00531, complete in this genome)
1. Nitrate => Nitrite. Nitrite + Acceptor + H2O <=> Nitrate + Reduced acceptor (R00798, EC 1.7.99.-). Catalysed by assimilatory nitrate reductase catalytic subunit: BWR18_12290.
2. Nitrite => Ammonia. Ammonia + 3 NAD+ + 2 H2O <=> Nitrite + 3 NADH + 3 H+ (R00787, EC 1.7.1.4). Catalysed by nitrite reductase [NAD(P)H] small subunit: BWR18_12285; nitrite reductase [NAD(P)H] large subunit: BWR18_12280. Alternatively: Ammonia + 3 NADP+ + 2 H2O <=> Nitrite + 3 NADPH + 3 H+ (R00789, EC 1.7.1.4). Catalysed by nitrite reductase [NAD(P)H] small subunit: BWR18_12285; nitrite reductase [NAD(P)H] large subunit: BWR18_12280.

## Modules complete in this genome
* Assimilatory nitrate reduction, nitrate => ammonia (M00531)
